# Other glycan degradation - Winmispira thermophila DSM 6578
KEGG pathway stq00511
Organism: Winmispira thermophila DSM 6578 (Prokaryotes > Bacteria > Spirochaetota > Winmispira)
Genes are placed on KEGG's reference pathway by orthology. The organism may not use every step.
Class: Metabolism > Glycan biosynthesis and metabolism

## Genes
* Spith_1935: glycoside hydrolase family 2 sugar binding protein [K01190; EC 3.2.1.23]
* Spith_0246: Glycoside hydrolase, family 20, catalytic core [K12373; EC 3.2.1.52]
* Spith_0233: glycoside hydrolase family 2 sugar binding protein [K01192; EC 3.2.1.25]
* Spith_0382: alpha-L-fucosidase 2 precursor [K15923; EC 3.2.1.51]
* Spith_1530: glycoside hydrolase family 30 [K01201; EC 3.2.1.45]
